output (mishakula-group/BioEMMA_article): S-(6-hydroxy-4-methylhexan-4-yl)-L-cysteinylglycine degradation
Organism: an organism or community that the file does not name
7 reactions and 5 genes.

- H2O + L-Cysteine -> H+ + Pyruvate + NH3 + H2S in the cytosol. L-Cysteine hydrogen-sulfide-lyase (deaminating; pyruvate-forming) (EC 4.4.1.1, 4.4.1.28), encoded by BJKHBEAE_00370 or BJKHBEAE_01916 or BJKHBEAE_02067 or BJKHBEAE_03235.
- H2O + L-Cystine <-> Pyruvate + NH3 + Thiocysteine in the cytosol. L-Cystine L-Cysteine-lyase (deaminating) (EC 4.4.1.1, 4.4.1.28), encoded by BJKHBEAE_00370 or BJKHBEAE_01916 or BJKHBEAE_02067 or BJKHBEAE_03235.
- H2O + Cystathionine -> Pyruvate + NH3 + Homocysteine in the cytosol. Cystathionine L-homocysteine-lyase (deaminating) (EC 4.4.1.13), encoded by BJKHBEAE_00370 or BJKHBEAE_03235 or BJKHBEAE_03502.
- H2O + Selenocystathionine -> Pyruvate + NH3 + Selenohomocysteine in the cytosol. Selenocystathionine L-homocysteine-lyase (deaminating) (EC 4.4.1.13), encoded by BJKHBEAE_00370 or BJKHBEAE_03235 or BJKHBEAE_03502.
- H2O + H+ + S-Alkyl-L-cysteine -> Pyruvate + NH3 + Alkyl thiol in the cytosol. S-Alkyl-L-cysteine alkylthiol-lyase (deaminating) (EC 4.4.1.13), encoded by BJKHBEAE_00370 or BJKHBEAE_03235 or BJKHBEAE_03502.
- H2O + H+ + S-Aryl-L-cysteine -> Pyruvate + NH3 + RSH in the cytosol. RS-CH2-CH(NH3+)COO- thiol-lyase (deaminating) (EC 4.4.1.13), encoded by BJKHBEAE_00370 or BJKHBEAE_03235 or BJKHBEAE_03502.
- H2O + (2R)-2-azaniumyl-4-{[(2R)-2-azaniumyl-2-carboxylatoethyl]sulfanyl}butanoate -> Pyruvate + NH3 + Homocysteine in the cytosol. L-cystathionine L-homocysteine-lyase (deaminating; pyruvate-forming) (EC 4.4.1.13), encoded by BJKHBEAE_00370 or BJKHBEAE_03235 or BJKHBEAE_03502.